Vitamin B6 metabolism in Bacillus cereus biovar anthracis str CI
Subsystem of AGORA2 Bacillus cereus biovar anthracis str CI, a genome-scale metabolic model of Bacillus cereus biovar anthracis str CI, version 2.01. It holds 8 reactions and 8 genes.

1. Pyridoxine biosynthesis glutamine amidotransferase, EC 2.4.2.-
   Glyceraldehyde 3-phosphate + L-glutamine + D-ribulose 5-phosphate(2-) -> L-glutamate + 3 H2O + H+ + phosphate + Pyridoxal 5-phosphate  (cytosol)
   Genes: BACI_RS00170 or BACI_RS00165

2. O-Phospho-4-hydroxy-L-threonine:2-oxoglutarate aminotransferase, EC 2.6.1.52
   L-glutamate + 2-Oxo-3-hydroxy-4-phosphobutanoate <-> 2-Oxoglutarate + O-Phospho-4-hydroxy-L-threonine  (cytosol)
   Genes: 637380.6.3565.peg

3. 4-Hydroxy-L-threonine synthase, EC 4.2.3.1
   H2O + O-Phospho-4-hydroxy-L-threonine -> 4-Hydroxy-L-threonine + phosphate  (cytosol)
   Genes: BACI_RS09705 or WP_000276457.1

4. Pyridoxamine Kinase, EC 2.7.1.35
   ATP + Pyridoxamine -> ADP + H+ + Pyridoxamine 5-phosphate  (cytosol)
   Genes: BACI_RS09710 or WP_000612669.1

5. Pyridoxamine 5-Phosphate Oxidase, EC 1.4.3.5
   H2O + O2 + Pyridoxamine 5-phosphate -> Hydrogen peroxide + Ammonium + Pyridoxal 5-phosphate  (cytosol)
   Genes: BACI_RS23235

6. Pyridoxal Kinase, EC 2.7.1.35
   ATP + Pyridoxal -> ADP + H+ + Pyridoxal 5-phosphate  (cytosol)
   Genes: WP_000612669.1 or BACI_RS09710

7. Pyridoxine Kinase, EC 2.7.1.35
   ATP + Pyridoxine -> ADP + H+ + Pyridoxine 5-phosphate  (cytosol)
   Genes: BACI_RS09710 or WP_000612669.1

8. pyridoxine 5-phosphate oxidase (anaerboic, EC 1.4.3.5
   NAD+ + Pyridoxine 5-phosphate -> H+ + NADH + Pyridoxal 5-phosphate  (cytosol)